One subsystem of AGORA2 Salmonella enterica subsp enterica serovar Agona str 68 U 05, a genome-scale metabolic model of Salmonella enterica subsp enterica serovar Agona str 68 U 05, version 2.01: 38 reactions and 40 genes.

1. R07384
   CMP + 2 H+ + Plasmenylethanolamine <-> 1-Alkenyl-2-acylglycerol + CDP-ethanolamine(1-)  (cytosol)
   Genes: WP_000964138.1 or SA68_RS18110

2. Ethanolamine ammonia-lyase, EC 4.3.1.7
   Ethanolamine -> Acetaldehyde + Ammonium  (cytosol)
   Genes: (WP_000769990.1 or SA68_RS15175) or (WP_000372344.1 or SA68_RS15180) or (WP_000423763.1 or SA68_RS20695)

3. Ethanolamine phosphorylase, EC 4.99.1.-
   Ethanolamine + phosphate -> (2-Aminoethyl)phosphonate + Hydrogen peroxide  (cytosol)
   Genes: SA68_RS15545 or SA68_RS21685

4. glucosamine-1-phosphate N-acetyltransferase, EC 2.3.1.157
   Acetyl-CoA + D-Glucosamine 1-phosphate -> N-Acetyl-D-glucosamine 1-phosphate + CoA + H+  (cytosol)
   Genes: 1265620.3.4189_5_4.peg

5. glutamine synthetase (uaaAgld), EC 6.3.1.2
   ATP + Ammonium + Undecaprenyl-diphospho-N-acetylmuramoyl-(N-acetylglucosamine)-L-alanyl-D-glutamyl-L-lysyl-D-alanyl-D-alanine -> ADP + H+ + phosphate + Undecaprenyl-diphospho-N-acetylmuramoyl-(N-acetylglucosamine)-L-alanyl-D-glutaminyl-L-lysyl-D-alanyl-D-alanine  (cytosol)
   Genes: SA68_RS22635

6. Hexadecanoyl(palmitoyl)-glycerol-3-phosphate O-acyltransferase
   Glycerol 3-phosphate + fa6coa,Iso-C16:0 CoA Isohexadecanoyl-CoA <-> 1-hexadecanoyl-sn-glycerol 3-phosphate + CoA  (cytosol)
   Genes: (WP_001272784.1 or SA68_RS17370) or (SA68_RS26455 and SA68_RS20895)

7. phosphoglucosamine mutase, EC 5.4.2.10
   D-Glucosamine 1-phosphate <-> D-Glucosamine 6-phosphate  (cytosol)
   Genes: 1265620.3.1607_3.peg

8. Stearoyl-glycerol-3-phosphate O-acyltransferase
   Glycerol 3-phosphate + Stearoyl-CoA (n-C18:0CoA) -> 1-octadecanoyl-sn-glycerol 3-phosphate + CoA  (cytosol)
   Genes: (WP_001272784.1 or SA68_RS17370) or (SA68_RS20895 and SA68_RS26455)

9. Tetradecanoyl-CoA(myristoyl)-glycerol-3-phosphate O-acyltransferase
   Glycerol 3-phosphate + Tetradecanoyl-CoA (n-C14:0CoA) <-> 1-tetradecanoyl-sn-glycerol 3-phosphate + CoA  (cytosol)
   Genes: (SA68_RS17370 or WP_001272784.1) or (SA68_RS20895 and SA68_RS26455)

10. dTDP-4-amino-4,6-dideoxy-D-glucose transaminase, EC 2.6.1.59
   dTDP-4-dehydro-6-deoxy-alpha-D-glucose(2-) + L-glutamate -> 2-Oxoglutarate + dTDP-4-amino-4,6-dideoxy-D-galactose  (cytosol)
   Genes: SA68_RS24805

11. dTDP-4-amino-4,6-dideoxy-D-glucose acetyltransferase, EC 2.3.1.210
   Acetyl-CoA + dTDP-4-amino-4,6-dideoxy-D-galactose -> CoA + dTDP-4-acetamido-4,6-dideoxy-D-galactose + H+  (cytosol)
   Genes: SA68_RS24800

12. DTDP-4-Dehydrorhamnose 3, 5-Epimerase, EC 5.1.3.13
   dTDP-4-dehydro-6-deoxy-alpha-D-glucose(2-) -> dTDP-4-dehydro-6-deoxy-L-mannose(2-)  (cytosol)
   Genes: SA68_RS21340 or WP_001747576.1

13. myristoyl-lipoteichoic acid synthesis (n=24), linked, N-acetylglucosamine substituted, EC 2.7.8.-
   Myristoyllipoteichoic acid (n=24), linked, unsubstituted + 24 UDP-N-acetyl-alpha-D-glucosamine(2-) <-> 24 H+ + Myristoyllipoteichoic acid (n=24), linked, N-acetyl-D-glucosamine + 24 UDP  (cytosol)
   Genes: SA68_RS24770

14. palmitoyl-lipoteichoic acid synthesis (n=24), linked, N-acetylglucosamine substituted, EC 2.7.8.-
   Palmitoyllipoteichoic acid (n=24), linked, unsubstituted + 24 UDP-N-acetyl-alpha-D-glucosamine(2-) <-> 24 H+ + Palmitoyllipoteichoic acid (n=24), linked, N-acetyl-D-glucosamine + 24 UDP  (cytosol)
   Genes: SA68_RS24770

15. stearoyl-lipoteichoic acid synthesis (n=24), linked, N-acetylglucosamine substituted, EC 2.7.8.-
   Stearoyllipoteichoic acid (n=24), linked, unsubstituted + 24 UDP-N-acetyl-alpha-D-glucosamine(2-) <-> 24 H+ + Stearoyllipoteichoic acid (n=24), linked, N-acetyl-D-glucosamine + 24 UDP  (cytosol)
   Genes: SA68_RS24770

16. anteisopentadecanoyl-lipoteichoic acid synthesis (n=24), linked, N-acetylglucosamine substituted, EC 2.7.8.-
   Anteisopentadecanoyllipoteichoic acid (n=24), linked, unsubstituted + 24 UDP-N-acetyl-alpha-D-glucosamine(2-) <-> Anteisopentadecanoyllipoteichoic acid (n=24), linked, N-acetyl-D-glucosamine + 24 H+ + 24 UDP  (cytosol)
   Genes: SA68_RS24770

17. anteisoheptadecanoyl-lipoteichoic acid synthesis (n=24), linked, N-acetylglucosamine substituted, EC 2.7.8.-
   Anteisoheptadecanoyllipoteichoic acid (n=24), linked, unsubstituted + 24 UDP-N-acetyl-alpha-D-glucosamine(2-) <-> Anteisoheptadecanoyllipoteichoic acid (n=24), linked, N-acetyl-D-glucosamine + 24 H+ + 24 UDP  (cytosol)
   Genes: SA68_RS24770

18. isotetradecanoyl-lipoteichoic acid synthesis (n=24), linked, N-acetylglucosamine substituted, EC 2.7.8.-
   Isotetradecanoyllipoteichoic acid (n=24), linked, unsubstituted + 24 UDP-N-acetyl-alpha-D-glucosamine(2-) <-> 24 H+ + Isotetradecanoyllipoteichoic acid (n=24), linked, N-acetyl-D-glucosamine + 24 UDP  (cytosol)
   Genes: SA68_RS24770

19. isopentadecanoyl-lipoteichoic acid synthesis (n=24), linked, N-acetylglucosamine substituted, EC 2.7.8.-
   Isopentadecanoyllipoteichoic acid (n=24), linked, unsubstituted + 24 UDP-N-acetyl-alpha-D-glucosamine(2-) <-> 24 H+ + Isopentadecanoyllipoteichoic acid (n=24), linked, N-acetyl-D-glucosamine + 24 UDP  (cytosol)
   Genes: SA68_RS24770

20. isohexadecanoyl-lipoteichoic acid synthesis (n=24), linked, N-acetylglucosamine substituted, EC 2.7.8.-
   Isohexadecanoyllipoteichoic acid (n=24), linked, unsubstituted + 24 UDP-N-acetyl-alpha-D-glucosamine(2-) <-> 24 H+ + Isohexadecanoyllipoteichoic acid (n=24), linked, N-acetyl-D-glucosamine + 24 UDP  (cytosol)
   Genes: SA68_RS24770

21. isoheptadecanoyl-lipoteichoic acid synthesis (n=24), linked, N-acetylglucosamine substituted, EC 2.7.8.-
   Isoheptadecanoyllipoteichoic acid (n=24), linked, unsubstituted + 24 UDP-N-acetyl-alpha-D-glucosamine(2-) <-> 24 H+ + Isoheptadecanoyllipoteichoic acid (n=24), linked, N-acetyl-D-glucosamine + 24 UDP  (cytosol)
   Genes: SA68_RS24770

22. UDP-N-acetylenolpyruvoylglucosamine reductase, EC 1.1.1.158
   H+ + NADPH + UDP-N-acetyl-3-O-(1-carboxyvinyl)-D-glucosamine -> NADP+ + UDP-N-acetylmuramate  (cytosol)
   Genes: WP_000149799.1 or SA68_RS15385

23. UDP-N-acetylmuramoyl-L-alanine synthetase, EC 6.3.2.8
   L-alanine + ATP + UDP-N-acetylmuramate -> ADP + H+ + phosphate + UDP-N-acetylmuramoyl-L-alanine  (cytosol)
   Genes: SA68_RS18130 or (WP_000919206.1 or WP_000167226.1)

24. UDP-N-acetylmuramoyl-L-alanyl-D-glutamate synthetase, EC 6.3.2.9
   ATP + D-Glutamate + UDP-N-acetylmuramoyl-L-alanine -> ADP + H+ + phosphate + UDP-N-acetylmuramoyl-L-alanyl-D-glutamate  (cytosol)
   Genes: SA68_RS18115

25. UDP-N-acetylmuramoyl-L-alanyl-D-glutamate:L-lysine ligase
   ATP + L-lysine + UDP-N-acetylmuramoyl-L-alanyl-D-glutamate <-> ADP + H+ + phosphate + UDP-N-acetylmuramoyl-L-alanyl-alpha-D-glutamyl-L-lysine  (cytosol)
   Genes: SA68_RS08130 or WP_006493293.1

26. UDP-N-acetylmuramoyl-L-alanyl-D-glutamyl-meso-2,6-diaminopimelate synthetase, EC 6.3.2.13
   meso-2,6-Diaminoheptanedioate + ATP + UDP-N-acetylmuramoyl-L-alanyl-D-glutamate -> ADP + H+ + phosphate + UDP-N-acetylmuramoyl-L-alanyl-D-gamma-glutamyl-meso-2,6-diaminopimelate  (cytosol)
   Genes: SA68_RS18100

27. UDP-N-acetylmuramoyl-L-alanyl-D-glutamyl-meso-2,6-diaminopimeloyl-D-alanyl-D-alanine synthetase, EC 6.3.2.15
   D-Alanyl-D-alanine + ATP + UDP-N-acetylmuramoyl-L-alanyl-D-gamma-glutamyl-meso-2,6-diaminopimelate -> ADP + H+ + phosphate + UDP-N-acetylmuramoyl-L-alanyl-D-glutamyl-meso-2,6-diaminopimeloyl-D-alanyl-D-alanine  (cytosol)

28. phospho-N-acetylmuramoyl-pentapeptide-transferase (meso-2,6-diaminopimelate), EC 2.7.8.13
   Undecaprenyl phosphate + UDP-N-acetylmuramoyl-L-alanyl-D-glutamyl-meso-2,6-diaminopimeloyl-D-alanyl-D-alanine -> Undecaprenyl-diphospho-N-acetylmuramoyl-L-alanyl-D-glutamyl-meso-2,6-diaminopimeloyl-D-alanyl-D-alanine + UMP  (cytosol)
   Genes: WP_000964138.1 or SA68_RS18110

29. UDP-N-acetylglucosamine-N-acetylmuramyl-(pentapeptide)pyrophosphoryl-undecaprenol N-acetylglucosamine transferase, EC 2.4.1.227
   UDP-N-acetyl-alpha-D-glucosamine(2-) + Undecaprenyl-diphospho-N-acetylmuramoyl-L-alanyl-D-glutamyl-meso-2,6-diaminopimeloyl-D-alanyl-D-alanine -> H+ + Undecaprenyl-diphospho-N-acetylmuramoyl-(N-acetylglucosamine)-L-ala-D-glu-meso-2,6-diaminopimeloyl-D-ala-D-ala + UDP  (cytosol)
   Genes: SA68_RS18125 or WP_000016613.1

30. glutamine synthetase (uaagmda), EC 6.3.1.2
   ATP + Ammonium + Undecaprenyl-diphospho-N-acetylmuramoyl-(N-acetylglucosamine)-L-ala-D-glu-meso-2,6-diaminopimeloyl-D-ala-D-ala -> ADP + H+ + phosphate + Undecaprenyl-diphospho-N-acetylmuramoyl-(N-acetylglucosamine)-L-alanyl-D-glutaminyl-meso-2,6-diaminopimeloyl-D-alanyl-D-alanine  (cytosol)
   Genes: SA68_RS22635

31. Peptidoglycan subunit synthesis
   Peptidoglycan polymer (n-1 subunits) + H+ + Undecaprenyl-diphospho-N-acetylmuramoyl-(N-acetylglucosamine)-L-ala-D-glu-meso-2,6-diaminopimeloyl-D-ala-D-ala -> Peptidoglycan polymer (n subunits) + CO2 + Undecaprenyl diphosphate  (cytosol)
   Genes: SA68_RS28145 or SA68_RS26175

32. undecaprenyl-diphosphatase, EC 3.6.1.27
   H2O + Undecaprenyl diphosphate -> H+ + phosphate + Undecaprenyl phosphate  (cytosol)
   Genes: WP_001281933.1 or WP_001747665.1 or SA68_RS26445

33. UDP-N-acetylglucosamine:undecaprenylphosphate N-acetylglucosamine -1-phosphate transferase, EC 2.7.8.33
   UDP-N-acetyl-alpha-D-glucosamine(2-) + Undecaprenyl phosphate -> UMP + Undecaprenyl diphospho N-acetyl-glucosamine  (cytosol)
   Genes: SA68_RS24770

34. phospho-N-acetylmuramoyl-pentapeptide-transferase (gamma-glutamate), EC 2.7.8.13
   UDP-N-acetylmuramoyl-L-alanyl-gamma-D-glutamyl-L-lysyl-D-alanyl-D-alanine + Undecaprenyl phosphate -> Undecaprenyl-diphospho-N-acetylmuramoyl-L-alanyl-gamma-D-glutamyl-L-lysyl-D-alanyl-D-alanine + UMP  (cytosol)
   Genes: WP_000964138.1 or SA68_RS18110

35. UDP-N-acetylglucosamine-N-acetylmuramyl-(pentapeptide)pyrophosphoryl-undecaprenol N-acetylglucosamine transferase, EC 2.4.1.227
   Undecaprenyl-diphospho-N-acetylmuramoyl-L-alanyl-gamma-D-glutamyl-L-lysyl-D-alanyl-D-alanine + UDP-N-acetyl-alpha-D-glucosamine(2-) -> H+ + Undecaprenyl-diphospho-N-acetylmuramoyl-(N-acetylglucosamine)-L-alanyl-gamma-D-glutamyl-L-lysyl-D-alanyl-D-alanine + UDP  (cytosol)
   Genes: WP_000016613.1 or SA68_RS18125

36. glutamine synthetase (uaaGgla), EC 6.3.1.2
   ATP + Ammonium + Undecaprenyl-diphospho-N-acetylmuramoyl-(N-acetylglucosamine)-L-alanyl-gamma-D-glutamyl-L-lysyl-D-alanyl-D-alanine -> ADP + H+ + phosphate + Undecaprenyl-diphospho-N-acetylmuramoyl-(N-acetylglucosamine)-L-alanyl-D-isoglutaminyl-L-lysyl-D-alanyl-D-alanine  (cytosol)
   Genes: SA68_RS22635

37. Undecaprenyl diphosphate synthase, EC 2.5.1.31
   Farnesyl diphosphate + 8 Isopentenyl diphosphate -> 8 Diphosphate + Undecaprenyl diphosphate  (cytosol)
   Genes: SA68_RS26850

38. URFGTT, EC 2.1.1.-
   2-Octaprenyl-6-methoxy-1,4-benzoquinone + S-Adenosyl-L-methionine -> 2-Octaprenyl-3-methyl-6-methoxy-1,4-benzoquinone + S-Adenosyl-L-homocysteine + H+  (cytosol)
   Genes: 1265620.3.4020_13.peg

Genes: SA68_RS24770, SA68_RS08130, WP_006493293.1, WP_000964138.1, SA68_RS18110, WP_000769990.1, SA68_RS15175, WP_000372344.1, SA68_RS15180, WP_000423763.1, SA68_RS20695, SA68_RS15545, SA68_RS21685, 1265620.3.4189_5_4.peg, SA68_RS22635, WP_001272784.1, SA68_RS17370, SA68_RS26455, SA68_RS20895, SA68_RS28145, SA68_RS26175, 1265620.3.1607_3.peg, SA68_RS24800, SA68_RS24805, SA68_RS21340, WP_001747576.1, SA68_RS18100, WP_000016613.1, SA68_RS18125, SA68_RS18115, SA68_RS18130, WP_000919206.1, WP_000167226.1, WP_000149799.1, SA68_RS15385, WP_001281933.1, WP_001747665.1, SA68_RS26445, SA68_RS26850, 1265620.3.4020_13.peg

Subsystem: Cell wall biosynthesis